One subsystem of SRR9205920.asm1 (Gibbons-Lab/2021_microbiome_course_data), a genome-scale metabolic model of an organism or community that the file does not name: 94 reactions and 3 genes.
The model file names no subsystems; reactions are grouped by the subsystem or pathway that their identifiers have in BiGG, VMH, KEGG or MetaCyc, so a group may be only a fragment of its pathway.

- (R)-3-Hydroxyoctanoyl-[acyl-carrier protein] + CoA <-> Acyl carrier protein + (R)-Hydroxyoctanoyl-CoA in the cytosol. 3 Hydroxyacyl ACPCoA Transacylase, no gene assigned.
- (R)-Hydroxyoctanoyl-CoA <-> H2O + Trans-Oct-2-enoyl-CoA in the cytosol. 3 hydroxyacyl Coa dehydratase   3R  3 hydroxyoctanoyl CoA, encoded by k141_107_27.
- (R)-Hydroxyoctanoyl-CoA + H2O -> 3 hydroxyoctanoic acid + CoA + H+ in the cytosol. R hydroxy acyl CoA thioesterase  C80, no gene assigned.
- 3 hydroxyoctanoic acid + ATP + CoA -> (R)-Hydroxyoctanoyl-CoA + AMP + Diphosphate in the cytosol. R 3 Hydroxyacid Acyl CoA Synthetase  C80, encoded by k141_251_94.
- 3-Oxooctanoyl-CoA + H+ + NADPH <-> (R)-Hydroxyoctanoyl-CoA + NADP+ in the cytosol. 3R  3 Hydroxyacyl CoANADP oxidoreductase (EC 1.1.1.36), encoded by k141_145_35.
- ATP + (R)-3-Hydroxybutanoate + CoA -> (R)-3-Hydroxybutyryl-CoA + AMP + Diphosphate in the cytosol. R 3 Hydroxyacid Acyl CoA Synthetase  C40, encoded by k141_251_94.
- 3-Oxodecanoyl-CoA + H+ + NADPH <-> (R)-Hydroxydecanoyl-CoA + NADP+ in the cytosol. 3R  3 Hydroxyacyl CoANADP oxidoreductase (EC 1.1.1.36), encoded by k141_145_35.
- (R)-Hydroxydecanoyl-CoA <-> Trans-Dec-2-enoyl-CoA + H2O in the cytosol. 3 hydroxyacyl Coa dehydratase   3R  3 hydroxydecanoyl CoA, encoded by k141_107_27.
- (R)-Hydroxydecanoyl-CoA + H2O -> 3 hydroxydecanoic acid + CoA + H+ in the cytosol. R hydroxy acyl CoA thioesterase  C100, no gene assigned.
- 3 hydroxydecanoic acid + ATP + CoA -> (R)-Hydroxydecanoyl-CoA + AMP + Diphosphate in the cytosol. R 3 Hydroxyacid Acyl CoA Synthetase  C100, encoded by k141_251_94.
- 3-Oxododecanoyl-CoA + H+ + NADPH <-> (R)-3-Hydroxydodecanoyl-CoA + NADP+ in the cytosol. R  Hydroxyacyl CoANADP oxidoreductase, encoded by k141_145_35.
- (R)-3-Hydroxydodecanoyl-CoA <-> Trans-Dodec-2-enoyl-CoA + H2O in the cytosol. 3 hydroxyacyl Coa dehydratase   3R  3 hydroxydodecanoyl CoA, encoded by k141_107_27.
- (R)-3-Hydroxydodecanoyl-CoA + H2O -> 3 Hydroxydodecanoic acid + CoA + H+ in the cytosol. R hydroxy acyl CoA thioesterase  C120, no gene assigned.
- 3 Hydroxydodecanoic acid + ATP + CoA -> (R)-3-Hydroxydodecanoyl-CoA + AMP + Diphosphate in the cytosol. R 3 Hydroxyacid Acyl CoA Synthetase  C120, encoded by k141_251_94.
- 3 oxo 5Z dodedecenyl CoA + H+ + NADPH <-> (R)-Hydroxydodecanoyl-5-en-CoA + NADP+ in the cytosol. R  Hydroxyacyl CoANADP oxidoreductase, encoded by k141_145_35.
- (R)-Hydroxydodecanoyl-5-en-CoA <-> Trans cis dodedeca 2 5 dienoyl CoA + H2O in the cytosol. 3 hydroxyacyl Coa dehydratase   3R  3 hydroxy  5Z  dodedecenyl CoA, encoded by k141_107_27.
- (R)-Hydroxydodecanoyl-5-en-CoA + H2O -> 3 Hydroxydodecanoic 5 en acid + CoA + H+ in the cytosol. R hydroxy acyl CoA thioesterase  C121, no gene assigned.
- 3 Hydroxydodecanoic 5 en acid + ATP + CoA -> (R)-Hydroxydodecanoyl-5-en-CoA + AMP + Diphosphate in the cytosol. R 3 Hydroxyacid Acyl CoA Synthetase  C121, encoded by k141_251_94.
- 3 oxo 6Z dodedecenyl CoA + H+ + NADPH <-> 3 hydroxy 6Z dodedecenyl CoA + NADP+ in the cytosol. R  Hydroxyacyl CoANADP oxidoreductase, encoded by k141_145_35.
- 3 hydroxy 6Z dodedecenyl CoA <-> Trans cis dodedec 2 6 dienoyl CoA + H2O in the cytosol. 3 hydroxyacyl Coa dehydratase   R  3 hydroxy  6Z  dodedecenyl CoA, encoded by k141_107_27.
- 3 hydroxy 6Z dodedecenyl CoA + H2O -> 3 Hydroxydodecanoic 6 en acid + CoA + H+ in the cytosol. R hydroxy acyl CoA thioesterase  C121d6, no gene assigned.
- 3 Hydroxydodecanoic 6 en acid + ATP + CoA -> 3 hydroxy 6Z dodedecenyl CoA + AMP + Diphosphate in the cytosol. R 3 Hydroxyacid Acyl CoA Synthetase  C121d6, encoded by k141_251_94.
- 3-Oxotetradecanoyl-CoA + H+ + NADPH <-> (R)-3-hydroxytetradecanoyl-coa + NADP+ in the cytosol. 3R  3 Hydroxyacyl CoANADP oxidoreductase (EC 1.1.1.36), encoded by k141_145_35.
- (R)-3-hydroxytetradecanoyl-coa <-> H2O + Trans-Tetradec-2-enoyl-CoA in the cytosol. 3 hydroxyacyl Coa dehydratase   3R  3 hydroxytetradecanoyl CoA, encoded by k141_107_27.
- (R)-3-hydroxytetradecanoyl-coa + H2O -> 3 Hydroxytetradecanoic acid + CoA + H+ in the cytosol. R hydroxy acyl CoA thioesterase  C140, no gene assigned.
- 3 Hydroxytetradecanoic acid + ATP + CoA -> (R)-3-hydroxytetradecanoyl-coa + AMP + Diphosphate in the cytosol. R 3 Hydroxyacid Acyl CoA Synthetase  C140, encoded by k141_251_94.
- 3 oxo 5Z tetradecenyl CoA + H+ + NADPH <-> 3 hydroxy 5Z tetradecenyl CoA + NADP+ in the cytosol. R  Hydroxyacyl CoANADP oxidoreductase, encoded by k141_145_35.
- 3 hydroxy 5Z tetradecenyl CoA <-> H2O + Trans cis tetradeca 2 5 dienoyl CoA in the cytosol. 3 hydroxyacyl Coa dehydratase   3R  3 hydroxy  5Z  tetradecenyl CoA, encoded by k141_107_27.
- 3 hydroxy 5Z tetradecenyl CoA + H2O -> 3 hydroxy 5Z tetradecenic acid + CoA + H+ in the cytosol. R hydroxy acyl CoA thioesterase  C141, no gene assigned.
- 3 hydroxy 5Z tetradecenic acid + ATP + CoA -> 3 hydroxy 5Z tetradecenyl CoA + AMP + Diphosphate in the cytosol. R 3 Hydroxyacid Acyl CoA Synthetase  C141, encoded by k141_251_94.
- 3 oxo 7Z tetradecenyl CoA + H+ + NADPH <-> (R)-3-hydroxy-cis-myristol-7-eoyl-CoA + NADP+ in the cytosol. R  Hydroxyacyl CoANADP oxidoreductase, encoded by k141_145_35.
- (R)-3-hydroxy-cis-myristol-7-eoyl-CoA <-> H2O + Trans cis tetradeca 2 7 dienoyl CoA in the cytosol. 3 hydroxyacyl Coa dehydratase   3R  3 hydroxy  7Z  tetradecenyl CoA, encoded by k141_107_27.
- (R)-3-hydroxy-cis-myristol-7-eoyl-CoA + H2O -> 3 hydroxy cis myristol 7 en + CoA + H+ in the cytosol. R hydroxy acyl CoA thioesterase  C141, no gene assigned.
- 3 hydroxy cis myristol 7 en + ATP + CoA -> (R)-3-hydroxy-cis-myristol-7-eoyl-CoA + AMP + Diphosphate in the cytosol. R 3 Hydroxyacid Acyl CoA Synthetase  C141, encoded by k141_251_94.
- 3 oxo 5Z 8Z tetradec dienyl CoA + H+ + NADPH <-> 3 hydroxy 5Z 8Z tetradecedienyl CoA + NADP+ in the cytosol. R  Hydroxyacyl CoANADP oxidoreductase, encoded by k141_145_35.
- 3 hydroxy 5Z 8Z tetradecedienyl CoA <-> H2O + Trans cis cis tetradec 2 5 8 trienoyl CoA in the cytosol. 3 hydroxyacyl Coa dehydratase   3R  3 hydroxy 5Z 8Z  tetradecedienyl CoA, encoded by k141_107_27.
- 3 hydroxy 5Z 8Z tetradecedienyl CoA + H2O -> 3 hydroxy 5Z 8Z tetradecedienic acid + CoA + H+ in the cytosol. R hydroxy acyl CoA thioesterase  C142, no gene assigned.
- 3 hydroxy 5Z 8Z tetradecedienic acid + ATP + CoA -> 3 hydroxy 5Z 8Z tetradecedienyl CoA + AMP + Diphosphate in the cytosol. R 3 Hydroxyacid Acyl CoA Synthetase  C142, encoded by k141_251_94.
- 3-Oxohexanoyl-CoA + H+ + NADPH <-> (R)-Hydroxyhexanoyl-CoA + NADP+ in the cytosol. 3R  3 Hydroxyacyl CoANADP oxidoreductase (EC 1.1.1.36), encoded by k141_145_35.
- (R)-Hydroxyhexanoyl-CoA <-> H2O + Trans-Hex-2-enoyl-CoA in the cytosol. 3 hydroxyacyl Coa dehydratase   3R  3 hydroxyhexanoyl CoA, encoded by k141_107_27.
- (R)-Hydroxyhexanoyl-CoA + H2O -> 3 hydroxyhexanoic acid + CoA + H+ in the cytosol. R hydroxy acyl CoA thioesterase  C60, no gene assigned.
- 3 hydroxyhexanoic acid + ATP + CoA -> (R)-Hydroxyhexanoyl-CoA + AMP + Diphosphate in the cytosol. R 3 Hydroxyacid Acyl CoA Synthetase  C60, encoded by k141_251_94.
- 3 oxoheptanoyl CoA + H+ + NADPH <-> 3 Hydroxyheptanoyl CoA + NADP+ in the cytosol. 3R  3 Hydroxyacyl CoANADP oxidoreductase, encoded by k141_145_35.
- 3 Hydroxyheptanoyl CoA <-> H2O + Hep 2 enoyl CoA in the cytosol. 3 hydroxyacyl Coa dehydratase   3R  3 hydroxyheptanoyl CoA, encoded by k141_107_27.
- 3 Hydroxyheptanoyl CoA + H2O -> 3 hydroxyheptanoic acid + CoA + H+ in the cytosol. R hydroxy acyl CoA thioesterase  C70, no gene assigned.
- 3 hydroxyheptanoic acid + ATP + CoA -> 3 Hydroxyheptanoyl CoA + AMP + Diphosphate in the cytosol. R 3 Hydroxyacid Acyl CoA Synthetase  C70, encoded by k141_251_94.
- 3 Oxononanoyl CoA + H+ + NADPH <-> 3 Hydroxynonanoyl CoA + NADP+ in the cytosol. 3R  3 Hydroxyacyl CoANADP oxidoreductase, encoded by k141_145_35.
- 3 Hydroxynonanoyl CoA <-> H2O + Nona 2 enoyl CoA in the cytosol. 3 hydroxyacyl Coa dehydratase   3R  3 hydroxynonanoyl CoA, encoded by k141_107_27.
- 3 Hydroxynonanoyl CoA + H2O -> 3 hydroxynonanoic acid + CoA + H+ in the cytosol. R hydroxy acyl CoA thioesterase  C90, no gene assigned.
- 3 hydroxynonanoic acid + ATP + CoA -> 3 Hydroxynonanoyl CoA + AMP + Diphosphate in the cytosol. R 3 Hydroxyacid Acyl CoA Synthetase  C90, encoded by k141_251_94.
- 3 Oxophenyldecanoyl CoA + H+ + NADPH <-> 3 Hydroxyphenyldecanoyl CoA + NADP+ in the cytosol. R  Hydroxyacyl CoANADP oxidoreductase, encoded by k141_145_35.
- 3 Hydroxyphenyldecanoyl CoA <-> H2O + Phenyl deca 2 enoyl CoA in the cytosol. 3 hydroxyacyl Coa dehydratase   3R  3 hydroxyphenyldecanoyl CoA, encoded by k141_107_27.
- 3 Hydroxyphenyldecanoyl CoA + H2O -> 3 Hydroxy 10 phenyldecanoic acid + CoA + H+ in the cytosol. R hydroxy phenyl acyl CoA thioesterase  Phenyl C100, no gene assigned.
- 3 Hydroxy 10 phenyldecanoic acid + ATP + CoA -> 3 Hydroxyphenyldecanoyl CoA + AMP + Diphosphate in the cytosol. R 3 Hydroxyacid Acyl CoA Synthetase  Phenyl C100, encoded by k141_251_94.
- 3 Oxophenylbutanoyl CoA + H+ + NADPH <-> 3 Hydroxyphenylbutanoyl CoA + NADP+ in the cytosol. R  Hydroxyacyl CoANADP oxidoreductase, encoded by k141_145_35.
- 3 Hydroxyphenylbutanoyl CoA <-> H2O + 4 Phenyl but 2 enoyl CoA in the cytosol. 3 hydroxyacyl Coa dehydratase   3R  3 hydroxyphenylbutanoyl CoA, encoded by k141_107_27.
- 3 Hydroxyphenylbutanoyl CoA + H2O -> 3 Hydroxyphenylbutanoic acid + CoA + H+ in the cytosol. R hydroxy phenyl acyl CoA thioesterase  Phenyl C40, no gene assigned.
- 3 Hydroxyphenylbutanoic acid + ATP + CoA -> 3 Hydroxyphenylbutanoyl CoA + AMP + Diphosphate in the cytosol. R 3 Hydroxyacid Acyl CoA Synthetase  Phenyl C40, encoded by k141_251_94.
- 3 Oxophenylpentanoyl CoA + H+ + NADPH <-> 3 Hydroxyphenylpentanoyl CoA + NADP+ in the cytosol. R  Hydroxyacyl CoANADP oxidoreductase, encoded by k141_145_35.
- 3 Hydroxyphenylpentanoyl CoA <-> H2O + Phenyl pent 2 enoyl CoA in the cytosol. 3 hydroxyacyl Coa dehydratase   3R  3 hydroxyphenylpentanoyl CoA, encoded by k141_107_27.
- 3 Hydroxyphenylpentanoyl CoA + H2O -> 3 Hydroxy 5 phenylpentanoic acic + CoA + H+ in the cytosol. R hydroxy phenyl acyl CoA thioesterase  Phenyl C50, no gene assigned.
- 3 Hydroxy 5 phenylpentanoic acic + ATP + CoA -> 3 Hydroxyphenylpentanoyl CoA + AMP + Diphosphate in the cytosol. R 3 Hydroxyacid Acyl CoA Synthetase  Phenyl C50, encoded by k141_251_94.
- 3 Oxophenylhexanoyl CoA + H+ + NADPH <-> 3 Hydroxyphenylhexanoyl CoA + NADP+ in the cytosol. R  Hydroxyacyl CoANADP oxidoreductase, encoded by k141_145_35.
- 3 Hydroxyphenylhexanoyl CoA <-> H2O + Phenyl hexa 2 enoyl CoA in the cytosol. 3 hydroxyacyl Coa dehydratase   3R  3 hydroxyphenylhexanoyl CoA, encoded by k141_107_27.
- 3 Hydroxyphenylhexanoyl CoA + H2O -> 3 Hydroxy 6 phenylhexanoic acid + CoA + H+ in the cytosol. R hydroxy phenyl acyl CoA thioesterase  Phenyl C60, no gene assigned.
- 3 Hydroxy 6 phenylhexanoic acid + ATP + CoA -> 3 Hydroxyphenylhexanoyl CoA + AMP + Diphosphate in the cytosol. R 3 Hydroxyacid Acyl CoA Synthetase  Phenyl C60, encoded by k141_251_94.
- 3 Oxophenylheptanoyl CoA + H+ + NADPH <-> 3 Hydroxyphenylheptanoyl CoA + NADP+ in the cytosol. R  Hydroxyacyl CoANADP oxidoreductase, encoded by k141_145_35.
- 3 Hydroxyphenylheptanoyl CoA <-> H2O + Phenyl hepta 2 enoyl CoA in the cytosol. 3 hydroxyacyl Coa dehydratase   3R  3 hydroxyphenylheptanoyl CoA, encoded by k141_107_27.
- 3 Hydroxyphenylheptanoyl CoA + H2O -> 3 Hydroxy 7 phenylheptanoic acid + CoA + H+ in the cytosol. R hydroxy phenyl acyl CoA thioesterase  Phenyl C70, no gene assigned.
- 3 Hydroxy 7 phenylheptanoic acid + ATP + CoA -> 3 Hydroxyphenylheptanoyl CoA + AMP + Diphosphate in the cytosol. R 3 Hydroxyacid Acyl CoA Synthetase  Phenyl C70, encoded by k141_251_94.
- 3 Oxophenyloctanoyl CoA + H+ + NADPH <-> 3 Hydroxyphenyloctanoyl CoA + NADP+ in the cytosol. R  Hydroxyacyl CoANADP oxidoreductase, encoded by k141_145_35.
- 3 Hydroxyphenyloctanoyl CoA <-> H2O + Phenyl octa 2 enoyl CoA in the cytosol. 3 hydroxyacyl Coa dehydratase   3R  3 hydroxyphenyloctanoyl CoA, encoded by k141_107_27.
- 3 Hydroxyphenyloctanoyl CoA + H2O -> 3 Hydroxy 8 phenyloctanoic acid + CoA + H+ in the cytosol. R hydroxy phenyl acyl CoA thioesterase  Phenyl C80, no gene assigned.
- 3 Hydroxy 8 phenyloctanoic acid + ATP + CoA -> 3 Hydroxyphenyloctanoyl CoA + AMP + Diphosphate in the cytosol. R 3 Hydroxyacid Acyl CoA Synthetase  Phenyl C80, encoded by k141_251_94.
- 3 Oxophenylnonanoyl CoA + H+ + NADPH <-> 3 Hydroxyphenylnonanoyl CoA + NADP+ in the cytosol. R  Hydroxyacyl CoANADP oxidoreductase, encoded by k141_145_35.
- 3 Hydroxyphenylnonanoyl CoA <-> H2O + Phenyl nona 2 enoyl CoA in the cytosol. 3 hydroxyacyl Coa dehydratase   3R  3 hydroxyphenylnonanoyl CoA, encoded by k141_107_27.
- 3 Hydroxyphenylnonanoyl CoA + H2O -> 3 Hydroxy 9 phenylnonanoic acid + CoA + H+ in the cytosol. R hydroxy phenyl acyl CoA thioesterase  Phenyl C90, no gene assigned.
- 3 Hydroxy 9 phenylnonanoic acid + ATP + CoA -> 3 Hydroxyphenylnonanoyl CoA + AMP + Diphosphate in the cytosol. R 3 Hydroxyacid Acyl CoA Synthetase  Phenyl C90, encoded by k141_251_94.
- 3 Oxo 6 acetylthiohexanoyl CoA + H+ + NADPH <-> 3 Hydroxy 6 acetylthiohexanoyl CoA + NADP+ in the cytosol. R  Hydroxyacyl CoANADP oxidoreductase, encoded by k141_145_35.
- 3 Hydroxy 6 acetylthiohexanoyl CoA <-> 6 acetylthiohex 2 enoyl CoA + H2O in the cytosol. 3 hydroxyacyl Coa dehydratase   3R  3 hydroxy 6 acetylthiohexanoyl CoA, encoded by k141_107_27.
- 3 Hydroxy 6 acetylthiohexanoyl CoA + H2O -> 3 Hydroxy 6acetylthiohexanoic acid + CoA + H+ in the cytosol. R hydroxy acetylthio acyl CoA thioesterase  Acetylthio C60, no gene assigned.
- 3 Hydroxy 6acetylthiohexanoic acid + ATP + CoA -> 3 Hydroxy 6 acetylthiohexanoyl CoA + AMP + Diphosphate in the cytosol. R 3 Hydroxyacid Acyl CoA Synthetase  Acetylthio C60, encoded by k141_251_94.
- 3 Hydroxy 4Z decenic acid + ATP + CoA -> 3 Hydroxy 4Z decenoyl CoA + AMP + Diphosphate in the cytosol. R 3 Hydroxyacid Acyl CoA Synthetase  C101, encoded by k141_251_94.
- 3 Hydroxy 4Z decenoyl CoA <-> 2 trans 4 cis decadienoyl CoA + H2O in the cytosol. 3 hydroxyacyl Coa dehydratase   R  3 hydroxy  4Z  decenyl CoA, encoded by k141_107_27.
- 3 Hydroxy 4Z decenoyl CoA + H2O -> 3 Hydroxy 4Z decenic acid + CoA + H+ in the cytosol. R hydroxy phenyl acyl CoA thioesterase  C101, no gene assigned.
- 3 Hydroxyhexadecanoic acid + ATP + CoA -> 3 Hydroxyhexadecanoyl CoA + AMP + Diphosphate in the cytosol. R 3 Hydroxyacid Acyl CoA Synthetase  C160, encoded by k141_251_94.
- 3 Hydroxyhexadecanoyl CoA <-> H2O + Trans-Hexadec-2-enoyl-CoA in the cytosol. 3 hydroxyacyl Coa dehydratase   3R  3 hydroxyhexadecanoyl CoA, encoded by k141_107_27.
- 3 Hydroxyhexadecanoyl CoA + H2O -> 3 Hydroxyhexadecanoic acid + CoA + H+ in the cytosol. R hydroxy acyl CoA thioesterase  C160, no gene assigned.
- 3 Hydroxypentanoic acid + ATP + CoA -> 3 Hydroxpypentoyl CoA + AMP + Diphosphate in the cytosol. R 3 Hydroxyacid Acyl CoA Synthetase  C50, encoded by k141_251_94.
- 3 Hydroxpypentoyl CoA <-> H2O + Pent-2-enoyl-CoA in the cytosol. 3 hydroxyacyl Coa dehydratase   3R  3 hydroxypentanoyl CoA, encoded by k141_107_27.
- 3 Hydroxpypentoyl CoA + H2O -> 3 Hydroxypentanoic acid + CoA + H+ in the cytosol. R hydroxy acyl CoA thioesterase  C50, no gene assigned.
- 3 Hydroxy 4 acetylthiobutanoic acid + ATP + CoA -> 3 Hydroxy 4 acetylthiobutanyl CoA + AMP + Diphosphate in the cytosol. R 3 Hydroxyacid Acyl CoA Synthetase  Acetylthio C40, encoded by k141_251_94.
- 3 Hydroxy 4 acetylthiobutanyl CoA <-> 4 acetylthiobut 2 enoyl CoA + H2O in the cytosol. 3 hydroxyacyl Coa dehydratase   3R  3 hydroxy 4 acetylthiobutanoyl CoA, encoded by k141_107_27.
- 3 Hydroxy 4 acetylthiobutanyl CoA + H2O -> 3 Hydroxy 4 acetylthiobutanoic acid + CoA + H+ in the cytosol. R hydroxy acetylthio acyl CoA thioesterase  Acetylthio C40, no gene assigned.

Genes: k141_251_94, k141_107_27, k141_145_35

Subsystem: PHAs Metabolism